Purine metabolism in an organism or community that the file does not name
Subsystem of Methylocella (SergioBordel/ModelsMethanotrophs), a genome-scale metabolic model of an organism or community that the file does not name. It holds 42 reactions and 28 genes.
The model file names no subsystems; reactions are grouped by the subsystem or pathway that their identifiers have in BiGG, VMH, KEGG or MetaCyc, so a group may be only a fragment of its pathway.

reaction | equation | compartment | EC | gene rule | PMID
rxn00097_c0: ATP:AMP phosphotransferase | ATP + AMP + H+ => 2 ADP | cytosol_0 | 2.7.4.3 | 6666666_._455589_._peg_._640 | -
rxn00927_c0: Adenosine ribohydrolase | H2O + Adenosine <=> D-Ribose + Adenine | cytosol_0 | 3.2.2.1, 3.2.2.7, 3.2.2.8 | - | -
rxn00139_c0: AMP diphosphate phospho D ribosyltransferase | PRPP + Adenine => PPi + AMP + H+ | cytosol_0 | 2.4.2.7, 2.4.2.8 | - | -
rxn00790_c0: 5 phosphoribosylamine diphosphate phospho alpha D ribosyltransferase glutamate amidating | H2O + L-Glutamine + PRPP => PPi + L-Glutamate + H+ + 5-Phosphoribosylamine | cytosol_0 | 2.4.2.14 | 6666666_._455589_._peg_._473 or 6666666_._455589_._peg_._577 | -
rxn02895_c0: 5-Phospho-D-ribosylamine:glycine ligase (ADP-forming) | ATP + Glycine + 5-Phosphoribosylamine => ADP + Phosphate + H+ + GAR | cytosol_0 | 6.3.4.13 | 6666666_._455589_._peg_._3321 | -
rxn03004_c0: 10 Formyltetrahydrofolate 5 phosphoribosylglycinamide formyltransferase | 10-Formyltetrahydrofolate + GAR <=> H+ + Tetrahydrofolate + N-Formyl-GAR | cytosol_0 | 2.1.2.2 | 6666666_._455589_._peg_._1119 | -
rxn03137_c0: 10 Formyltetrahydrofolate 5 phosphoribosyl 5 amino 4 imidazolecarboxamide formyltransferase | 10-Formyltetrahydrofolate + AICAR <=> Tetrahydrofolate + FAICAR | cytosol_0 | 2.1.2.3 | - | -
rxn00832_c0: IMP 1,2-hydrolase (decyclizing) | H2O + IMP <=> FAICAR | cytosol_0 | 2.1.2.3, 3.5.4.10 | 6666666_._455589_._peg_._1826 | -
rxn03084_c0: 5 Phosphoribosylformylglycinamide L glutamine amido ligase ADP forming | H2O + ATP + L-Glutamine + N-Formyl-GAR => ADP + Phosphate + L-Glutamate + H+ + 5'-Phosphoribosylformylglycinamidine | cytosol_0 | 6.3.5.3 | 6666666_._455589_._peg_._1372 or 6666666_._455589_._peg_._1371 or 6666666_._455589_._peg_._1375 | -
rxn02937_c0: 2 Formamido N1 5 phosphoribosylacetamidine cyclo ligase ADP forming | ATP + 5'-Phosphoribosylformylglycinamidine <=> ADP + Phosphate + H+ + AIR | cytosol_0 | 6.3.3.1 | 6666666_._455589_._peg_._1118 | -
rxn00237_c0: ATP GDP phosphotransferase | ATP + GDP <=> ADP + GTP | cytosol_0 | 2.7.4.6 | 6666666_._455589_._peg_._1123 | -
rxn00838_c0: IMP:L-aspartate ligase (GDP-forming) | GTP + L-Aspartate + IMP => Phosphate + GDP + 2 H+ + Adenylosuccinate | cytosol_0 | 6.3.4.4 | 6666666_._455589_._peg_._1172 | -
rxn00800_c0: N6 1 2 dicarboxyethylAMP AMP lyase fumarate forming | Adenylosuccinate <=> AMP + Fumarate | cytosol_0 | 4.3.2.2 | - | -
rxn03136_c0: 1 5 Phosphoribosyl 5 amino 4 N succinocarboxamide imidazole AMP lyase | SAICAR <=> H+ + Fumarate + AICAR | cytosol_0 | 4.3.2.2 | - | -
rxn01509_c0: ATP:(d)GMP phosphotransferase | ATP + H+ + dGMP => ADP + dGDP | cytosol_0 | 2.7.4.12, 2.7.4.8 | 6666666_._455589_._peg_._1147 | -
rxn01353_c0: ATP dGDP phosphotransferase | ATP + dGDP <=> ADP + dGTP | cytosol_0 | 2.7.4.6 | 6666666_._455589_._peg_._1123 | -
rxn01352_c0: dGTP triphosphohydrolase | H2O + dGTP <=> Deoxyguanosine + Triphosphate | cytosol_0 | 3.1.5.1 | - | -
rxn01446_c0: Deoxyguanosine:orthophosphate ribosyltransferase | Phosphate + Deoxyguanosine <=> Guanine + deoxyribose-1-phosphate | cytosol_0 | 2.4.2.1, 2.4.2.4 | - | -
rxn00915_c0: GMP diphosphate 5 phospho alpha D ribosyltransferase | PRPP + Guanine => PPi + H+ + GMP | cytosol_0 | 2.4.2.22, 2.4.2.7, 2.4.2.8 | 6666666_._455589_._peg_._2463 | -
rxn00239_c0: ATP GMP phosphotransferase | ATP + H+ + GMP <=> ADP + GDP | cytosol_0 | 2.7.4.8 | 6666666_._455589_._peg_._1147 | -
rxn01225_c0: Guanine aminohydrolase | H2O + H+ + Guanine => NH3 + XAN | cytosol_0 | 3.5.4.3 | 6666666_._455589_._peg_._3472 | -
rxn01297_c0: hypoxanthine NAD plus oxidoreductase | H2O + NAD + HYXN <=> NADH + H+ + XAN | cytosol_0 | 1.17.1.4 | - | -
rxn01544_c0: XMP:pyrophosphate phosphoribosyltransferase | PRPP + XAN => PPi + H+ + XMP | cytosol_0 | 2.4.2.22, 2.4.2.8 | 6666666_._455589_._peg_._2463 | -
rxn00917_c0: Xanthosine-5'-phosphate:L-glutamine amido-ligase (AMP-forming) | H2O + ATP + L-Glutamine + XMP => PPi + AMP + L-Glutamate + 3 H+ + GMP | cytosol_0 | 6.3.5.2 | - | -
rxn00834_c0: IMP:NAD+ oxidoreductase | H2O + NAD + IMP <=> NADH + H+ + XMP | cytosol_0 | 1.1.1.205 | - | -
rxn01522_c0: xanthine:NAD+ oxidoreductase | H2O + NAD + XAN => NADH + H+ + Urate | cytosol_0 | 1.1.1.204, 1.17.1.4 | 6666666_._455589_._peg_._4144 | -
rxn03147_c0: 1 5 Phosphoribosyl 5 amino 4 carboxyimidazole L aspartate ligase ADP forming | ATP + L-Aspartate + 5'-Phosphoribosyl-4-carboxy-5-aminoimidazole => ADP + Phosphate + H+ + SAICAR | cytosol_0 | 6.3.2.6 | 6666666_._455589_._peg_._1370 or 6666666_._455589_._peg_._1118 | -
rxn00515_c0: ATP IDP phosphotransferase | ATP + IDP => ADP + ITP | cytosol_0 | 2.7.4.6 | 6666666_._455589_._peg_._1123 | -
rxn00379_c0: ATP:sulfate adenylyltransferase | ATP + Sulfate <=> PPi + APS | cytosol_0 | 2.7.7.4 | 6666666_._455589_._peg_._2073 or 6666666_._455589_._peg_._2074 | -
rxn00361_c0: ATP:adenylylsulfate 3'-phosphotransferase | ATP + APS <=> ADP + 3-phosphoadenylylsulfate + H+ | cytosol_0 | 2.7.1.25 | 6666666_._455589_._peg_._2074 | -
rxn00065_c0: ATP diphosphate lyase cyclizing 3 5 cyclic AMP forming | ATP => PPi + H+ + cAMP | cytosol_0 | 4.6.1.1 | - | -
rxn01127_c0: ATP dAMP phosphotransferase | ATP + H+ + dAMP <=> ADP + dADP | cytosol_0 | 2.7.4.11, 2.7.4.3 | 6666666_._455589_._peg_._640 | -
rxn00839_c0: ATP dADP phosphotransferase | ATP + dADP <=> ADP + dATP | cytosol_0 | 2.7.4.6 | - | -
rxn00134_c0: ATP:adenosine 5'-phosphotransferase | ATP + Adenosine <=> ADP + AMP + H+ | cytosol_0 | 2.7.1.20, 2.7.1.74 | 6666666_._455589_._peg_._2949 | -
rxn04453_c0: 5-Hydroxyisourate amidohydrolase | H2O + 5-Hydroxyisourate => H+ + 5-Hydroxy-2-oxo-4-ureido-2,5-dihydro-1H-imidazole-5-carboxylate | cytosol_0 | 3.5.2.17 | - | -
rxn04457_c0: rxn04457 | 5-Hydroxy-2-oxo-4-ureido-2,5-dihydro-1H-imidazole-5-carboxylate => CO2 + (R)-Allantoin | cytosol_0 | - | - | -
rxn05234_c0: 2 Deoxyguanosine 5 triphosphate oxydized thioredoxin 2 oxidoreductase | GTP + trdrd => H2O + dGTP + trdox | cytosol_0 | 1.17.4.2 | - | -
rxn05232_c0: 2 Deoxyadenosine 5 triphosphate oxydized thioredoxin 2 oxidoreductase | ATP + trdrd => H2O + dATP + trdox | cytosol_0 | 1.17.4.2 | - | -
rxn01358_c0: inosine phosphate alpha D ribosyltransferase | Phosphate + Inosine <=> HYXN + Ribose 1-phosphate | cytosol_0 | 2.4.2.1, 2.4.2.15 | - | -
rxn00242_c0: guanosine 3 5 bisdiphosphate 3 diphosphohydrolase | H2O + Guanosine 3',5'-bis(diphosphate) => PPi + GDP | cytosol_0 | 3.1.7.2 | 6666666_._455589_._peg_._1159 | -
rxn00303_c0: ATP GTP 3 diphosphotransferase | ATP + GTP <=> AMP + 2 H+ + Guanosine 5'-triphosphate,3'-diphosphate | cytosol_0 | 2.7.6.5 | 6666666_._455589_._peg_._1159 | -
rxn00101_c0: Urea amidohydrolase | H2O + 2 H+ + Urea => CO2 + 2 NH3 | cytosol_0 | 3.5.1.5 | 6666666_._455589_._peg_._2338 or 6666666_._455589_._peg_._2333 or 6666666_._455589_._peg_._2337 or 6666666_._455589_._peg_._2335 or 6666666_._455589_._peg_._2332 or 6666666_._455589_._peg_._2336 or 6666666_._455589_._peg_._2334 | -

Genes: 6666666_._455589_._peg_._2074, 6666666_._455589_._peg_._640, 6666666_._455589_._peg_._473, 6666666_._455589_._peg_._577, 6666666_._455589_._peg_._1123, 6666666_._455589_._peg_._1172, 6666666_._455589_._peg_._1147, 6666666_._455589_._peg_._2463, 6666666_._455589_._peg_._1370, 6666666_._455589_._peg_._1118, 6666666_._455589_._peg_._1826, 6666666_._455589_._peg_._3321, 6666666_._455589_._peg_._2073, 6666666_._455589_._peg_._1372, 6666666_._455589_._peg_._1371, 6666666_._455589_._peg_._1375, 6666666_._455589_._peg_._2949, 6666666_._455589_._peg_._3472, 6666666_._455589_._peg_._1119, 6666666_._455589_._peg_._1159, 6666666_._455589_._peg_._2338, 6666666_._455589_._peg_._2333, 6666666_._455589_._peg_._2337, 6666666_._455589_._peg_._2335, 6666666_._455589_._peg_._2332, 6666666_._455589_._peg_._2336, 6666666_._455589_._peg_._2334, 6666666_._455589_._peg_._4144